AGORA 1.03 Lactobacillus coryniformis subsp. coryniformis CECT 5711: Pyrimidine catabolism
Organism: Lactobacillus coryniformis subsp. coryniformis CECT 5711
8 reactions and 8 genes.

1. Cytosine Deaminase (CSND), EC 3.5.4.1
   cytosine + H2O + H+ => Ammonium + uracil  (cytosol)
   Genes: g.25201.CDS.9

2. Pyrimidine-Nucleoside Phosphorylase (Uracil) (PYNP2r), EC 2.4.2.2, 2.4.2.3
   phosphate + Uridine <=> alpha-D-Ribose 1-phosphate + uracil  (cytosol)
   Genes: g.25201.CDS.1816 or g.25201.CDS.858

3. pyrimidine nucleoside phosphorylase cytosine (PYNP1r)
   cytosine + alpha-D-Ribose 1-phosphate <=> Cytidine + phosphate  (cytosol)
   Genes: g.25201.CDS.1816

4. Cytidine Deaminase (CYTD), EC 3.5.4.5
   Cytidine + H2O + H+ => Ammonium + Uridine  (cytosol)
   Genes: g.25201.CDS.924 or g.25201.CDS.769

5. DCMP Deaminase (DCMPDA), EC 3.5.4.12
   dCMP + H2O + H+ <=> dUMP + Ammonium  (cytosol)
   Genes: g.25201.CDS.2022

6. Deoxycytidine Deaminase (DCYTD), EC 3.5.4.5
   Deoxycytidine + H2O + H+ => Deoxyuridine + Ammonium  (cytosol)
   Genes: g.25201.CDS.769 or g.25201.CDS.924

7. DUTP Diphosphatase (DUTPDP), EC 3.6.1.-, 3.6.1.23, 3.6.1.9
   dUTP + H2O => dUMP + H+ + Diphosphate  (cytosol)
   Genes: g.25201.CDS.1859 or g.25201.CDS.477

8. 5-Methylcytosine aminohydrolase (MCSNAH1r)
   5-Methylcytosine + H2O + H+ => Ammonium + Thymine  (cytosol)
   Genes: g.25201.CDS.9